AGORA2 Staphylococcus aureus M0240: Fructose and mannose metabolism
Organism: Staphylococcus aureus M0240
6 reactions and 6 genes.

- D-Fructose 1-phosphate ⇌ Dihydroxyacetone phosphate + D-Glyceraldehyde in the cytosol. D-Fructose 1-Phosphate D-Glyceraldehyde-3-Phosphate-Lyase (EC 4.1.2.13), encoded by B956_RS04475. Rhea 30854; KEGG R02568; MetaNetX MNXR99460.
- ATP + D-Mannose → ADP + proton + D-Mannose 6-phosphate in the cytosol. Hexokinase (D-Mannose:ATP) (EC 2.7.1.1, 2.7.1.7), no gene assigned. Rhea 11031; KEGG R01326; MetaNetX MNXR95795.
- D-Mannose 6-phosphate ⇌ D-Fructose 6-phosphate in the cytosol. Mannose-6-Phosphate Isomerase (EC 5.3.1.8), encoded by B956_RS06995 or B956_RS04565. KEGG R01819; MetaNetX MNXR101382.
- D-Mannitol 1-phosphate + Nicotinamide adenine dinucleotide ⇌ D-Fructose 6-phosphate + proton + Nicotinamide adenine dinucleotide - reduced in the cytosol. mannitol-1-phosphate 5-dehydrogenase (EC 1.1.1.17), encoded by B956_RS04620. MetaNetX MNXR83262.
- D-Mannose 1-phosphate ⇌ D-Mannose 6-phosphate in the cytosol. Phosphomannomutase (EC 5.4.2.8), encoded by B956_RS06250. Rhea 11143; KEGG R01818; MetaNetX MNXR101729.
- ATP + D-Fructose → ADP + D-Fructose 6-phosphate + proton in the cytosol. Hexokinase (D-Fructose:ATP) (EC 2.7.1.1, 2.7.1.4), encoded by B956_RS17525. KEGG R00867; MetaNetX MNXR100614.

Genes: B956_RS04475, B956_RS17525, B956_RS04620, B956_RS06995, B956_RS04565, B956_RS06250